1795.26 (emmamglass/ProbioticsAndWomensHealth): Cyanoamino acid metabolism
Organism: Mycolicibacterium neoaurum
5 reactions and 8 genes.
The model file names no subsystems; reactions are grouped by the subsystem or pathway that their identifiers have in BiGG, VMH, KEGG or MetaCyc, so a group may be only a fragment of its pathway.
Gene identifiers with a prefix, such as swi:Swit_2469, appear to be sequence matches in KEGG and can belong to other species.

1. alpha-Aminopropiononitrile aminohydrolase (rxn15410_c), EC 3.5.5.1
   alpha-Aminopropiononitrile + 2 H2O + H+ <=> D-Alanine + NH3  (cytosol)
   Genes: swi:Swit_2469

2. gamma-Amino-gamma-cyanobutanoate aminohydrolase (rxn15274_c), EC 3.5.5.1
   4-Amino-4-cyanobutanoic acid + 2 H2O <=> NH3 + D-Glutamate  (cytosol)
   Genes: swi:Swit_2469

3. (R)-Prunasin beta-D-glucohydrolase (rxn15343_c), EC 3.2.1.118
   H2O + (R)-Prunasin <=> Mandelonitrile + ALPHA-D-GLUCOSE  (cytosol)
   Genes: salh:HMF8227_00894 or now:GBF35_11770 or lxy:O159_27230 or mfol:DXT68_14260 or myn:MyAD_11050 or noa:BKM31_32915

4. amygdalin beta-glucosidase (rxn15387_c), EC 3.2.1.117
   (R)-Prunasin + ALPHA-D-GLUCOSE <=> (R)-Amygdalin + H2O  (cytosol)
   Genes: salh:HMF8227_00894 or now:GBF35_11770 or lxy:O159_27230 or mfol:DXT68_14260 or myn:MyAD_11050 or noa:BKM31_32915

5. Formamidase (rxn33524_c), EC 3.5.1.49
   Formamide + H2O => NH3 + Formate  (cytosol)
   Genes: myn:MyAD_23790